# Cardiolipin Biosynthesis CL(8:0/a-15:0/i-19:0/23:0) (PW573984)

Organism: Bos taurus
Category: Metabolic
Propagated by homology from PW365190

## Description
Cardiolipin (CL) is an important component of the inner mitochondrial membrane where it constitutes about 20% of the total lipid composition. It is essential for the optimal function of numerous enzymes that are involved in mitochondrial energy metabolism (Wikipedia). Cardiolipin biosynthesis occurs mainly in the mitochondria, but there also exists an alternative synthesis route for CDP-diacylglycerol that takes place in the endoplasmic reticulum. This second route may supplement this pathway. All membrane-localized enzymes are coloured dark green in the image. First, dihydroxyacetone phosphate (or glycerone phosphate) from glycolysis is used by the cytosolic enzyme glycerol-3-phosphate dehydrogenase [NAD(+)] to synthesize sn-glycerol 3-phosphate. Second, the mitochondrial outer membrane enzyme glycerol-3-phosphate acyltransferase esterifies an acyl-group to the sn-1 position of sn-glycerol 3-phosphate to form 1-acyl-sn-glycerol 3-phosphate (lysophosphatidic acid or LPA). Third, the enzyme 1-acyl-sn-glycerol-3-phosphate acyltransferase converts LPA into phosphatidic acid (PA or 1,2-diacyl-sn-glycerol 3-phosphate) by esterifying an acyl-group to the sn-2 position of the glycerol backbone. PA is then transferred to the inner mitochondrial membrane to continue cardiolipin synthesis. Fourth, magnesium-dependent phosphatidate cytidylyltransferase catalyzes the conversion of PA into CDP-diacylglycerol. Fifth, CDP-diacylglycerol--glycerol-3-phosphate 3-phosphatidyltransferase synthesizes phosphatidylglycerophosphate (PGP). Sixth, phosphatidylglycerophosphatase and protein-tyrosine phosphatase dephosphorylates PGP to form phosphatidylglycerol (PG). Last, cardiolipin synthase catalyzes the synthesis of cardiolipin by transferring a phosphatidyl group from a second CDP-diacylglycerol to PG. It requires a divalent metal cation cofactor.

## Reactions among these elements
1. Dihydroxyacetone phosphate + NADH => Glycerol 3-phosphate + NAD; catalyst: Glycerol-3-phosphate dehydrogenase [NAD(+)], cytoplasmic (GPD1)
2. Octanoyl-CoA + Glycerol 3-phosphate => Coenzyme A + LysoPA(8:0/0:0); catalyst: Glycerol-3-phosphate acyltransferase (GNPAT)
3. LysoPA(8:0/0:0) + Anteisopentadecanoyl-CoA => Coenzyme A + PA(8:0/a-15:0); catalyst: 1-Acyl-sn-glycerol-3-phosphate acyltransferase epsilon

## Proteins
Glycerol-3-phosphate dehydrogenase [NAD(+)], cytoplasmic (GPD1, Q5EA88); Glycerol-3-phosphate dehydrogenase [NAD(+)], cytoplasmic (GPD1, Q2HJE6); Phosphatidate cytidylyltransferase 2 (CDS2, A0JNC1); CDP-diacylglycerol--glycerol-3-phosphate 3-phosphatidyltransferase, mitochondrial (PGS1, Q2KJ28); Glycerol-3-phosphate acyltransferase; 1-Acyl-sn-glycerol-3-phosphate acyltransferase epsilon; Phosphatidylglycerophosphatase and protein-tyrosine phosphatase 1; Cardiolipin synthase

## Genes in the diagram
GPAM, AGPAT4, PTPMT1, CRLS1

## Metabolites
Anteisopentadecanoyl-CoA; Coenzyme A; Cytidine monophosphate; Cytidine triphosphate; Dihydroxyacetone phosphate; Glycerol 3-phosphate; Hydrogen Ion; LysoPA(8:0/0:0); NAD; NADH; Octanoyl-CoA; PA(8:0/a-15:0); PG(16:0/16:0); Phosphate; Pyrophosphate; Water